NCI_H226_Zielinski_2017_core (PhysiCelldFBA/dfba_sbml_models): Valine, leucine, and isoleucine metabolism
Organism: Homo sapiens
21 reactions and 22 genes.
The model file names no subsystems; reactions are grouped by the subsystem or pathway that their identifiers have in BiGG, VMH, KEGG or MetaCyc, so a group may be only a fragment of its pathway.

1. isoleucine transaminase, EC 2.6.1.42
   2-Oxoglutarate + L-Isoleucine <-> (S)-3-Methyl-2-oxopentanoate + L-Glutamate  (cytosol)
   Genes: BCAT1

2. leucine transaminase, EC 2.6.1.42, 2.6.1.6, 2.6.1.67
   2-Oxoglutarate + L-Leucine <-> 4-Methyl-2-oxopentanoate + L-Glutamate  (cytosol)
   Genes: BCAT1

3. valine transaminase, EC 2.6.1.42, 2.6.1.6
   2-Oxoglutarate + L-Valine <-> 3-Methyl-2-oxobutanoate + L-Glutamate  (cytosol)
   Genes: BCAT1

4. 2-oxoisovalerate dehydrogenase (acylating; 4-methyl-2-oxopentaoate), mitochondrial, EC 1.2.1, 1.2.1.25
   4-Methyl-2-oxopentanoate + CoA + NAD+ -> CO2 + Isovaleryl-CoA + NADH  (mitochondrion)
   Genes: (BCKDHA and BCKDHB and DBT and DLD) or (BCKDHA and BCKDHB and DBT and DLD)

5. acyl-CoA dehydrogenase (isovaleryl-CoA), mitochondrial, EC 1.3.8.4, 1.3.8.7, 1.3.99.10
   FAD + Isovaleryl-CoA -> 3-Methylbut-2-enoyl-CoA + FADH2  (mitochondrion)
   Genes: IVD

6. methylcrotonoyl-CoA carboxylase, mitochondrial, EC 6.4.1.4
   3-Methylbut-2-enoyl-CoA + ATP + Bicarbonate <-> 3-Methylglutaconyl-CoA + ADP + H+ + Phosphate  (mitochondrion)
   Genes: MCCC1 and MCCC2

7. methylglutaconyl-CoA hydratase (reversible), mitochondrial, EC 4.2.1.18
   3-Methylglutaconyl-CoA + H2O <-> Hydroxymethylglutaryl-CoA  (mitochondrion)
   Genes: AUH

8. 2-oxoisovalerate dehydrogenase (acylating; 3-methyl-2-oxobutanoate), mitochondrial, EC 1.2.1.25
   3-Methyl-2-oxobutanoate + CoA + NAD+ -> CO2 + Isobutyryl-CoA + NADH  (mitochondrion)
   Genes: (BCKDHA and BCKDHB and DBT and DLD) or (BCKDHA and BCKDHB and DBT and DLD)

9. acyl-CoA dehydrogenase (isobutyryl-CoA), mitochondrial, EC 1.3.8, 1.3.99.3
   FAD + Isobutyryl-CoA -> 2-Methylprop-2-enoyl-CoA + FADH2  (mitochondrion)
   Genes: ACADM or ACAD8

10. 3-hydroxyacyl-CoA dehydratase (3-hydroxyisobutyryl-CoA) (mitochondria), EC 4.2.1.17
   2-Methylprop-2-enoyl-CoA + H2O <-> (S)-3-Hydroxyisobutyryl-CoA  (mitochondrion)
   Genes: ECHS1 or (HADHA and HADHB)

11. 3-hydroxyisobutyryl-CoA hydrolase, mitochondrial, EC 3.1.2.4
   (S)-3-Hydroxyisobutyryl-CoA + H2O -> 3-Hydroxy-2-methylpropanoate + CoA + H+  (mitochondrion)

12. 3-hydroxyisobutyrate dehydrogenase, mitochondrial, EC 1.1.1.31
   3-Hydroxy-2-methylpropanoate + NAD+ <-> 2-Methyl-3-oxopropanoate + H+ + NADH  (mitochondrion)
   Genes: HIBADH

13. malonate-semialdehyde dehydrogenase (acetylating), mitochondrial, EC 1.2.1.18
   2-Methyl-3-oxopropanoate + CoA + NAD+ -> H+ + (R)-Methylmalonyl-CoA + NADH  (mitochondrion)

14. methylmalonyl-CoA epimerase/racemase, EC 5.1.99.1
   (R)-Methylmalonyl-CoA <-> (S)-Methylmalonyl-CoA  (mitochondrion)
   Genes: MCEE

15. methylmalonyl-CoA mutase, EC 5.4.99.2
   (R)-Methylmalonyl-CoA <-> Succinyl-CoA  (mitochondrion)
   Genes: MMUT

16. 2-oxoisovalerate dehydrogenase (acylating; 3-methyl-2-oxopentanoate), mitochondrial, EC 1.2.1, 1.2.1.25
   (S)-3-Methyl-2-oxopentanoate + CoA + NAD+ -> 2-Methylbutanoyl-CoA + CO2 + NADH  (mitochondrion)
   Genes: (BCKDHA and BCKDHB and DBT and DLD) or (BCKDHA and BCKDHB and DBT and DLD)

17. acyl-CoA dehydrogenase (2-methylbutanoyl-CoA), mitochondrial, EC 1.3.99.3
   2-Methylbutanoyl-CoA + FAD -> trans-2-Methylbut-2-enoyl-CoA + FADH2  (mitochondrion)
   Genes: ACADSB or ACADM

18. 2-Methylprop-2-enoyl-CoA (2-Methylbut-2-enoyl-CoA), mitochondrial, EC 4.2.1.17
   trans-2-Methylbut-2-enoyl-CoA + H2O <-> (S)-3-Hydroxy-2-methylbutyryl-CoA  (mitochondrion)
   Genes: ECHS1 or (HADHA and HADHB)

19. 3-hydroxyacyl-CoA dehydrogenase (2-Methylacetoacetyl-CoA), mitochondrial, EC 1.1.1.178, 1.1.1.35
   (S)-3-Hydroxy-2-methylbutyryl-CoA + NAD+ <-> 2-Methyl-3-acetoacetyl-CoA + H+ + NADH  (mitochondrion)
   Genes: HSD17B10

20. acetyl-CoA C-acetyltransferase, mitochondrial, EC 2.3.1.16, 2.3.1.9
   2-Methyl-3-acetoacetyl-CoA + CoA <-> Acetyl-CoA + Propanoyl-CoA  (mitochondrion)
   Genes: ACAT1

21. Propionyl-CoA carboxylase, mitochondrial, EC 6.4.1.3
   ATP + Bicarbonate + Propanoyl-CoA -> ADP + H+ + (S)-Methylmalonyl-CoA + Phosphate  (mitochondrion)
   Genes: PCCA and PCCB